# Nucleotide metabolism - Dyella sp. GSA-30
KEGG pathway dyg01232
Organism: Dyella sp. GSA-30 (Prokaryotes > Bacteria > other Gammaproteobacteria > Dyella)
Genes are placed on KEGG's reference pathway by orthology. The organism may not use every step.
Class: Pathway map

Deoxyribonucleotide biosynthesis, ADP/GDP/CDP/UDP => dATP/dGTP/dCTP/dUTP (module M00053, complete in this genome)
(1) ADP => dADP. dADP + Thioredoxin disulfide + H2O <=> Thioredoxin + ADP (R02017, EC 1.17.4.1). Catalysed by ribonucleoside-diphosphate reductase alpha chain: DYGSA30_11000, nrdJa (DYGSA30_14210); ribonucleoside-diphosphate reductase beta chain: nrdB (DYGSA30_10990).
(2) dADP <=> dATP. ATP + dADP <=> ADP + dATP (R01137, EC 2.7.4.6). Catalysed by nucleoside-diphosphate kinase: ndk (DYGSA30_34310).
(3) New starting compound: GDP => dGDP. dGDP + Thioredoxin disulfide + H2O <=> GDP + Thioredoxin (R02019, EC 1.17.4.1). Catalysed by ribonucleoside-diphosphate reductase alpha chain: DYGSA30_11000, nrdJa; ribonucleoside-diphosphate reductase beta chain: nrdB.
(4) dGDP <=> dGTP. ATP + dGDP <=> ADP + dGTP (R01857, EC 2.7.4.6). Catalysed by nucleoside-diphosphate kinase: ndk.
(5) New starting compound: CDP => dCDP. dCDP + Thioredoxin disulfide + H2O <=> Thioredoxin + CDP (R02024, EC 1.17.4.1). Catalysed by ribonucleoside-diphosphate reductase alpha chain: DYGSA30_11000, nrdJa; ribonucleoside-diphosphate reductase beta chain: nrdB.
(6) dCDP <=> dCTP. ATP + dCDP <=> ADP + dCTP (R02326, EC 2.7.4.6). Catalysed by nucleoside-diphosphate kinase: ndk.
(7) New starting compound: UDP <=> dUDP. dUDP + Thioredoxin disulfide + H2O <=> Thioredoxin + UDP (R02018, EC 1.17.4.1). Catalysed by ribonucleoside-diphosphate reductase alpha chain: DYGSA30_11000, nrdJa; ribonucleoside-diphosphate reductase beta chain: nrdB.
(8) dUDP <=> dUTP. ATP + dUDP <=> ADP + dUTP (R02331, EC 2.7.4.6). Catalysed by nucleoside-diphosphate kinase: ndk.

Pyrimidine deoxyribonucleotide biosynthesis, UDP => dTTP (module M00938, complete in this genome)
(1) UDP <=> dUDP. Reaction R02018 (DYGSA30_11000, nrdJa, nrdB), as in step 7 of module M00053.
(2) dUDP <=> dUTP. Reaction R02331 (ndk), as in step 8 of module M00053.
(3) dUTP => dUMP. dUTP + H2O <=> dUMP + Diphosphate (R02100, EC 3.6.1.23). Catalysed by dUTP diphosphatase: dut (DYGSA30_09710).
(4) dUMP => dTMP. dUMP + 5,10-Methylenetetrahydrofolate <=> Dihydrofolate + dTMP (R02101, EC 2.1.1.45). Catalysed by thymidylate synthase: thyA (DYGSA30_18920).
(5) dTMP => dTDP. ATP + dTMP <=> ADP + dTDP (R02094, EC 2.7.4.9). Catalysed by dTMP kinase: tmk (DYGSA30_27110).
(6) dTDP <=> dTTP. ATP + dTDP <=> ADP + dTTP (R02093, EC 2.7.4.6). Catalysed by nucleoside-diphosphate kinase: ndk.

Guanine ribonucleotide biosynthesis, IMP => GDP,GTP (module M00050, complete in this genome)
(1) IMP => Xanthosine 5'-phosphate. IMP + NAD+ + H2O <=> Xanthosine 5'-phosphate + NADH + H+ (R01130, EC 1.1.1.205). Catalysed by IMP dehydrogenase: guaB (DYGSA30_34210).
(2) Xanthosine 5'-phosphate => GMP. ATP + Xanthosine 5'-phosphate + Ammonia <=> AMP + Diphosphate + GMP (R01230, EC 6.3.5.2). Catalysed by GMP synthase (glutamine-hydrolysing): guaA_1 (DYGSA30_09850), guaA_2 (DYGSA30_34200). Alternatively: ATP + Xanthosine 5'-phosphate + L-Glutamine + H2O <=> AMP + Diphosphate + GMP + L-Glutamate (R01231, EC 6.3.5.2). Catalysed by GMP synthase (glutamine-hydrolysing): guaA_1, guaA_2.
(3) GMP <=> GDP. ATP + GMP <=> ADP + GDP (R00332, EC 2.7.4.8). Catalysed by guanylate kinase: gmk (DYGSA30_01380).
(4) GDP <=> GTP. ATP + GDP <=> ADP + GTP (R00330, EC 2.7.4.6). Catalysed by nucleoside-diphosphate kinase: ndk.

Pyrimidine ribonucleotide biosynthesis, UMP => UDP/UTP,CDP/CTP (module M00052, complete in this genome)
(1) UMP <=> UDP. ATP + UMP <=> ADP + UDP (R00158, EC 2.7.4.22). Catalysed by uridylate kinase: pyrH (DYGSA30_41380).
(2) UDP <=> UTP. ATP + UDP <=> ADP + UTP (R00156, EC 2.7.4.6). Catalysed by nucleoside-diphosphate kinase: ndk.
(3) UTP => CTP. ATP + UTP + Ammonia <=> ADP + Orthophosphate + CTP (R00571, EC 6.3.4.2). Catalysed by CTP synthase: pyrG (DYGSA30_38140). Alternatively: ATP + UTP + L-Glutamine + H2O <=> ADP + Orthophosphate + CTP + L-Glutamate (R00573, EC 6.3.4.2). Catalysed by CTP synthase: pyrG.
(4) CTP <=> CDP. ATP + CDP <=> ADP + CTP (R00570, EC 2.7.4.6). Catalysed by nucleoside-diphosphate kinase: ndk.

Adenine ribonucleotide biosynthesis, IMP => ADP,ATP (module M00049, complete in this genome)
(1) IMP => N6-(1,2-Dicarboxyethyl)-AMP. GTP + IMP + L-Aspartate <=> GDP + Orthophosphate + N6-(1,2-Dicarboxyethyl)-AMP (R01135, EC 6.3.4.4). Catalysed by adenylosuccinate synthase: purA (DYGSA30_22310).
(2) N6-(1,2-Dicarboxyethyl)-AMP => AMP. N6-(1,2-Dicarboxyethyl)-AMP <=> Fumarate + AMP (R01083, EC 4.3.2.2). Catalysed by adenylosuccinate lyase: purB (DYGSA30_27530).
(3) AMP <=> ADP. ATP + AMP <=> 2 ADP (R00127, EC 2.7.4.3). Catalysed by adenylate kinase: adk (DYGSA30_13800).
(4) ADP <=> ATP. ATP + NDP <=> ADP + Nucleoside triphosphate (R00331, EC 2.7.4.6). Catalysed by nucleoside-diphosphate kinase: ndk.

Adenine ribonucleotide degradation, AMP => Urate (module M00958, partly present)
(1) AMP => IMP. Reaction R00181. No gene is listed for this step.
(2) IMP => Inosine. IMP + H2O <=> Inosine + Orthophosphate (R01126, EC 3.1.3.5). Catalysed by 5'-nucleotidase: DYGSA30_25610; 5'/3'-nucleotidase: surE (DYGSA30_38040).
(3) From the substrate of step 1: AMP => Adenosine. AMP + H2O <=> Adenosine + Orthophosphate (R00183, EC 3.1.3.5). Catalysed by 5'-nucleotidase: DYGSA30_25610; 5'/3'-nucleotidase: surE.
(4) Adenosine => Inosine. Adenosine + H2O <=> Inosine + Ammonia (R01560, EC 3.5.4.4). Catalysed by purine-nucleoside/S-methyl-5'-thioadenosine phosphorylase / adenosine deaminase: DYGSA30_45820.
(5) Inosine <=> Hypoxanthine. Inosine + Orthophosphate <=> Hypoxanthine + alpha-D-Ribose 1-phosphate (R01863, EC 2.4.2.1). Catalysed by purine-nucleoside/S-methyl-5'-thioadenosine phosphorylase / adenosine deaminase: DYGSA30_45820.
(6) Hypoxanthine => Xanthine. Reaction R01768 or R01769. No gene is listed for this step.
(7) Xanthine => Urate. Reaction R02103 or R02107. No gene is listed for this step.

Guanine ribonucleotide degradation, GMP => Urate (module M00959, partly present)
(1) GMP => Guanosine. GMP + H2O <=> Guanosine + Orthophosphate (R01227, EC 3.1.3.5). Catalysed by 5'-nucleotidase: DYGSA30_25610; 5'/3'-nucleotidase: surE.
(2) Guanosine <=> Guanine. Guanosine + Orthophosphate <=> Guanine + alpha-D-Ribose 1-phosphate (R02147, EC 2.4.2.1). Catalysed by purine-nucleoside/S-methyl-5'-thioadenosine phosphorylase / adenosine deaminase: DYGSA30_45820.
(3) Guanine => Xanthine. Reaction R01676. No gene is listed for this step.
(4) Xanthine => Urate. Reaction R02103 or R02107. No gene is listed for this step.

Further reactions
* AMP => Adenine. AMP + H2O <=> Adenine + D-Ribose 5-phosphate (R00182, EC 3.2.2.4). Catalysed by AMP nucleosidase: DYGSA30_02210; pyrimidine/purine-5'-nucleotide nucleosidase: DYGSA30_19390.
* Adenine <=> AMP. AMP + Diphosphate <=> Adenine + 5-Phospho-alpha-D-ribose 1-diphosphate (R00190, EC 2.4.2.7). Catalysed by adenine phosphoribosyltransferase: apt (DYGSA30_45290).
* Hypoxanthine => IMP. IMP + Diphosphate <=> Hypoxanthine + 5-Phospho-alpha-D-ribose 1-diphosphate (R01132, EC 2.4.2.8). Catalysed by hypoxanthine phosphoribosyltransferase: hpt (DYGSA30_37530).
* dGMP => Deoxyguanosine. dGMP + H2O <=> Deoxyguanosine + Orthophosphate (R01968, EC 3.1.3.5). Catalysed by 5'-nucleotidase: DYGSA30_25610; 5'/3'-nucleotidase: surE.
* Guanine => GMP. GMP + Diphosphate <=> Guanine + 5-Phospho-alpha-D-ribose 1-diphosphate (R01229, EC 2.4.2.8). Catalysed by hypoxanthine phosphoribosyltransferase: hpt.
* dGMP <=> dGDP. ATP + dGMP <=> ADP + dGDP (R02090, EC 2.7.4.8). Catalysed by guanylate kinase: gmk.
* CMP => Cytosine. CMP + H2O <=> Cytosine + D-Ribose 5-phosphate (R00510, EC 3.2.2.10). Catalysed by pyrimidine/purine-5'-nucleotide nucleosidase: DYGSA30_19390.
* Uracil => UMP. UMP + Diphosphate <=> Uracil + 5-Phospho-alpha-D-ribose 1-diphosphate (R00966, EC 2.4.2.9). Catalysed by uracil phosphoribosyltransferase: upp (DYGSA30_19570).
* UMP => Uridine. UMP + H2O <=> Uridine + Orthophosphate (R00963, EC 3.1.3.5). Catalysed by 5'-nucleotidase: DYGSA30_25610; 5'/3'-nucleotidase: surE.
* UMP => Uracil. UMP + H2O <=> Uracil + D-Ribose 5-phosphate (R12955, EC 3.2.2.10). Catalysed by pyrimidine/purine-5'-nucleotide nucleosidase: DYGSA30_19390.
* CMP => Cytidine. CMP + H2O <=> Cytidine + Orthophosphate (R00511, EC 3.1.3.5). Catalysed by 5'-nucleotidase: DYGSA30_25610; 5'/3'-nucleotidase: surE.
* CMP <=> CDP. ATP + CMP <=> ADP + CDP (R00512, EC 2.7.4.25). Catalysed by CMP/dCMP kinase: cmk (DYGSA30_34490).
* Cytidine => Uridine. Cytidine + H2O <=> Uridine + Ammonia (R01878, EC 3.5.4.5). Catalysed by cytidine deaminase: cdd (DYGSA30_42560).
* dUMP => dUDP. ATP + dUMP <=> ADP + dUDP (R02098, EC 2.7.4.9). Catalysed by dTMP kinase: tmk.
* dUMP => Deoxyuridine. dUMP + H2O <=> Deoxyuridine + Orthophosphate (R02102, EC 3.1.3.5). Catalysed by 5'-nucleotidase: DYGSA30_25610; 5'/3'-nucleotidase: surE.
* Deoxyuridine => dUMP. ATP + Deoxyuridine <=> ADP + dUMP (R02099, EC 2.7.1.21). Catalysed by thymidine kinase: tdk (DYGSA30_02820).
* dCMP => Deoxycytidine. dCMP + H2O <=> Deoxycytidine + Orthophosphate (R01664, EC 3.1.3.5). Catalysed by 5'-nucleotidase: DYGSA30_25610; 5'/3'-nucleotidase: surE.
* dCMP <=> dCDP. ATP + dCMP <=> ADP + dCDP (R01665, EC 2.7.4.25). Catalysed by CMP/dCMP kinase: cmk.
* Deoxycytidine => Deoxyuridine. Deoxycytidine + H2O <=> Deoxyuridine + Ammonia (R02485, EC 3.5.4.5). Catalysed by cytidine deaminase: cdd.
* dCTP => dUTP. dCTP + H2O <=> dUTP + Ammonia (R02325, EC 3.5.4.13). Catalysed by dCTP deaminase: dcd (DYGSA30_22860).
* dTMP => Thymidine. dTMP + H2O <=> Thymidine + Orthophosphate (R01569, EC 3.1.3.5). Catalysed by 5'-nucleotidase: DYGSA30_25610; 5'/3'-nucleotidase: surE.
* Thymidine => dTMP. ATP + Thymidine <=> ADP + dTMP (R01567, EC 2.7.1.21). Catalysed by thymidine kinase: tdk.
* dTMP => Thymine. dTMP + H2O <=> Thymine + 2-Deoxy-D-ribose 1-phosphate (R12956, EC 3.2.2.10). Catalysed by pyrimidine/purine-5'-nucleotide nucleosidase: DYGSA30_19390.
* dTTP => dTMP. dTTP + H2O <=> dTMP + Diphosphate (R11323, EC 3.6.1.9, 3.6.1.-). Catalysed by nucleoside triphosphate diphosphatase: mazG (DYGSA30_18670); nucleoside triphosphate pyrophosphatase: DYGSA30_20620.
* Adenosine <=> AMP. ATP + Adenosine <=> ADP + AMP (R00185, EC 2.7.1.20). Catalysed by adenosine kinase: DYGSA30_14010.
* Adenosine <=> Adenine. Adenosine + Orthophosphate <=> Adenine + alpha-D-Ribose 1-phosphate (R01561, EC 2.4.2.1). Catalysed by purine-nucleoside/S-methyl-5'-thioadenosine phosphorylase / adenosine deaminase: DYGSA30_45820.
* Xanthine => Xanthosine 5'-phosphate. Xanthosine 5'-phosphate + Diphosphate <=> Xanthine + 5-Phospho-alpha-D-ribose 1-diphosphate (R02142, EC 2.4.2.8). Catalysed by hypoxanthine phosphoribosyltransferase: hpt.
* Xanthosine 5'-phosphate => Xanthosine. Xanthosine 5'-phosphate + H2O <=> Xanthosine + Orthophosphate (R02719, EC 3.1.3.5). Catalysed by 5'-nucleotidase: DYGSA30_25610; 5'/3'-nucleotidase: surE.
* ATP => AMP. ATP + H2O <=> AMP + Diphosphate (R00087, EC 3.6.1.9). Catalysed by nucleoside triphosphate diphosphatase: mazG.
* GTP => GMP. GTP + H2O <=> GMP + Diphosphate (R00426, EC 3.6.1.9). Catalysed by nucleoside triphosphate diphosphatase: mazG.
* UTP => UMP. UTP + H2O <=> UMP + Diphosphate (R00662, EC 3.6.1.9, 3.6.1.-). Catalysed by nucleoside triphosphate diphosphatase: mazG; nucleoside triphosphate pyrophosphatase: DYGSA30_20620.
* CTP => CMP. CTP + H2O <=> CMP + Diphosphate (R00515, EC 3.6.1.9, 3.6.1.-). Catalysed by nucleoside triphosphate diphosphatase: mazG; nucleoside triphosphate pyrophosphatase: DYGSA30_20620.
* XTP => Xanthosine 5'-phosphate. XTP + H2O <=> Xanthosine 5'-phosphate + Diphosphate (R02720, EC 3.6.1.66). Catalysed by XTP/dITP diphosphohydrolase: DYGSA30_01410.
* dIDP <=> dITP. ATP + dIDP <=> ADP + dITP (R03530, EC 2.7.4.6). Catalysed by nucleoside-diphosphate kinase: ndk.
* dITP => 2'-Deoxyinosine 5'-phosphate. dITP + H2O <=> 2'-Deoxyinosine 5'-phosphate + Diphosphate (R03531, EC 3.6.1.66). Catalysed by XTP/dITP diphosphohydrolase: DYGSA30_01410.
* 2'-Deoxyinosine 5'-phosphate => Deoxyinosine. 2'-Deoxyinosine 5'-phosphate + H2O <=> Deoxyinosine + Orthophosphate (R12958, EC 3.1.3.5). Catalysed by 5'-nucleotidase: DYGSA30_25610; 5'/3'-nucleotidase: surE.
* IDP <=> ITP. ATP + IDP <=> ADP + ITP (R00722, EC 2.7.4.6). Catalysed by nucleoside-diphosphate kinase: ndk.
* dAMP <=> dADP. ATP + dAMP <=> ADP + dADP (R01547, EC 2.7.4.3). Catalysed by adenylate kinase: adk.
* dAMP => Deoxyadenosine. dAMP + H2O <=> Deoxyadenosine + Orthophosphate (R02088, EC 3.1.3.5). Catalysed by 5'-nucleotidase: DYGSA30_25610; 5'/3'-nucleotidase: surE.

Modules complete in this genome
* Adenine ribonucleotide biosynthesis, IMP => ADP,ATP (M00049)
* Guanine ribonucleotide biosynthesis, IMP => GDP,GTP (M00050)
* Pyrimidine ribonucleotide biosynthesis, UMP => UDP/UTP,CDP/CTP (M00052)
* Deoxyribonucleotide biosynthesis, ADP/GDP/CDP/UDP => dATP/dGTP/dCTP/dUTP (M00053)
* Pyrimidine deoxyribonucleotide biosynthesis, UDP => dTTP (M00938)
